One subsystem of Male whole body metabolic reconstruction, Harvey. (Digital-Metabolic-Twin-Centre/gpuGEM), a genome-scale metabolic model of Homo sapiens: 47122 reactions and 439 genes (part 56 of 230).
The model file names no subsystems; reactions are grouped by the subsystem or pathway that their identifiers have in BiGG, VMH, KEGG or MetaCyc, so a group may be only a fragment of its pathway.

reaction | equation | compartment | EC | gene rule | PMID
Agland_EX_CE2510(e)_[bc] | Agland_CE2510 [extracellular space] ⇌ CE2510 [bc] | several | - | - | -
Urinarybladder_EX_CE2510(e)_[bc] | Urinarybladder_CE2510 [extracellular space] ⇌ CE2510 [bc] | several | - | - | -
Testis_EX_CE2510(e)_[bc] | Testis_CE2510 [extracellular space] ⇌ CE2510 [bc] | several | - | - | -
Kidney_EX_CE2510(e)_[bc] | CE2510 [bc] → Kidney_CE2510 [extracellular space] | several | - | - | -
Kidney_EX_CE2510(e)_[u] | Kidney_CE2510 [extracellular space] → CE2510 [compartment u] | several | - | - | -
Colon_EX_CE2510(e)_[bc] | CE2510 [bc] → Colon_CE2510 [extracellular space] | several | - | - | -
Colon_CE2510ABCt | Colon_h2o [cytosol] + Colon_atp [cytosol] + Colon_CE2510 [extracellular space] → Colon_h [cytosol] + Colon_adp [cytosol] + Colon_pi [cytosol] + Colon_CE2510 [cytosol] | several | - | SLC27A1 or SLC27A2 or SLC27A3 or SLC27A4 or SLC27A5 or SLC27A6 | -
Colon_CE2510t | Colon_h2o [cytosol] + Colon_atp [cytosol] + Colon_CE2510 [cytosol] → Colon_h [cytosol] + Colon_adp [cytosol] + Colon_pi [cytosol] + Colon_CE2510 [extracellular space] | several | - | - | -
Liver_EX_CE2510(e)_[bc] | Liver_CE2510 [extracellular space] ⇌ CE2510 [bc] | several | - | - | -
Pancreas_EX_CE2510(e)_[bc] | CE2510 [bc] → Pancreas_CE2510 [extracellular space] | several | - | - | -
Pancreas_CE2510ABCt | Pancreas_h2o [cytosol] + Pancreas_atp [cytosol] + Pancreas_CE2510 [extracellular space] → Pancreas_h [cytosol] + Pancreas_adp [cytosol] + Pancreas_pi [cytosol] + Pancreas_CE2510 [cytosol] | several | - | SLC27A1 or SLC27A2 or SLC27A3 or SLC27A4 or SLC27A5 or SLC27A6 | -
Pancreas_CE2510t | Pancreas_h2o [cytosol] + Pancreas_atp [cytosol] + Pancreas_CE2510 [cytosol] → Pancreas_h [cytosol] + Pancreas_adp [cytosol] + Pancreas_pi [cytosol] + Pancreas_CE2510 [extracellular space] | several | - | - | -
Kidney_CE2510ABCt[bcK] | Kidney_h2o [cytosol] + Kidney_atp [cytosol] + Kidney_CE2510 [bcK] → Kidney_h [cytosol] + Kidney_adp [cytosol] + Kidney_pi [cytosol] + Kidney_CE2510 [cytosol] | several | - | SLC27A1 or SLC27A2 or SLC27A3 or SLC27A4 or SLC27A5 or SLC27A6 | -
Kidney_CE2537ATP | Kidney_h2o [cytosol] + Kidney_atp [cytosol] + Kidney_CE2537 [cytosol] → Kidney_h [cytosol] + Kidney_adp [cytosol] + Kidney_pi [cytosol] + Kidney_CE2537 [extracellular space] | several | - | - | -
Kidney_CE2537ABCt | Kidney_h2o [cytosol] + Kidney_atp [cytosol] + Kidney_CE2537 [extracellular space] → Kidney_h [cytosol] + Kidney_adp [cytosol] + Kidney_pi [cytosol] + Kidney_CE2537 [cytosol] | several | - | SLC27A1 or SLC27A2 or SLC27A3 or SLC27A4 or SLC27A5 or SLC27A6 | -
Kidney_EX_CE2537(e)_[bcK] | Kidney_CE2537 [extracellular space] → Kidney_CE2537 [bcK] | several | - | - | -
Kidney_CE2537ABCt[bcK] | Kidney_h2o [cytosol] + Kidney_atp [cytosol] + Kidney_CE2537 [bcK] → Kidney_h [cytosol] + Kidney_adp [cytosol] + Kidney_pi [cytosol] + Kidney_CE2537 [cytosol] | several | - | SLC27A1 or SLC27A2 or SLC27A3 or SLC27A4 or SLC27A5 or SLC27A6 | -
Kidney_EX_CE2537[bcK]_[bc] | Kidney_CE2537 [bcK] → CE2537 [bc] | several | - | - | -
Colon_EX_CE2537(e)_[bc] | CE2537 [bc] → Colon_CE2537 [extracellular space] | several | - | - | -
Colon_CE2537ABCt | Colon_h2o [cytosol] + Colon_atp [cytosol] + Colon_CE2537 [extracellular space] → Colon_h [cytosol] + Colon_adp [cytosol] + Colon_pi [cytosol] + Colon_CE2537 [cytosol] | several | - | SLC27A1 or SLC27A2 or SLC27A3 or SLC27A4 or SLC27A5 or SLC27A6 | -
Colon_CE2537ATP | Colon_h2o [cytosol] + Colon_atp [cytosol] + Colon_CE2537 [cytosol] → Colon_h [cytosol] + Colon_adp [cytosol] + Colon_pi [cytosol] + Colon_CE2537 [extracellular space] | several | - | - | -
Liver_EX_CE2537(e)_[bc] | Liver_CE2537 [extracellular space] ⇌ CE2537 [bc] | several | - | - | -
Pancreas_EX_CE2537(e)_[bc] | CE2537 [bc] → Pancreas_CE2537 [extracellular space] | several | - | - | -
Pancreas_CE2537ABCt | Pancreas_h2o [cytosol] + Pancreas_atp [cytosol] + Pancreas_CE2537 [extracellular space] → Pancreas_h [cytosol] + Pancreas_adp [cytosol] + Pancreas_pi [cytosol] + Pancreas_CE2537 [cytosol] | several | - | SLC27A1 or SLC27A2 or SLC27A3 or SLC27A4 or SLC27A5 or SLC27A6 | -
Pancreas_CE2537ATP | Pancreas_h2o [cytosol] + Pancreas_atp [cytosol] + Pancreas_CE2537 [cytosol] → Pancreas_h [cytosol] + Pancreas_adp [cytosol] + Pancreas_pi [cytosol] + Pancreas_CE2537 [extracellular space] | several | - | - | -
Kidney_EX_CE2537(e)_[bc] | CE2537 [bc] → Kidney_CE2537 [extracellular space] | several | - | - | -
Kidney_EX_CE2537(e)_[u] | Kidney_CE2537 [extracellular space] → CE2537 [compartment u] | several | - | - | -
Lung_EX_CE2537(e)_[bc] | Lung_CE2537 [extracellular space] ⇌ CE2537 [bc] | several | - | - | -
Muscle_EX_CE2537(e)_[bc] | Muscle_CE2537 [extracellular space] ⇌ CE2537 [bc] | several | - | - | -
Skin_EX_CE2537(e)_[bc] | Skin_CE2537 [extracellular space] ⇌ CE2537 [bc] | several | - | - | -
Adipocytes_EX_CE2537(e)_[bc] | Adipocytes_CE2537 [extracellular space] ⇌ CE2537 [bc] | several | - | - | -
Heart_EX_CE2537(e)_[bc] | Heart_CE2537 [extracellular space] ⇌ CE2537 [bc] | several | - | - | -
Agland_EX_CE2537(e)_[bc] | Agland_CE2537 [extracellular space] ⇌ CE2537 [bc] | several | - | - | -
Urinarybladder_EX_CE2537(e)_[bc] | Urinarybladder_CE2537 [extracellular space] ⇌ CE2537 [bc] | several | - | - | -
Testis_EX_CE2537(e)_[bc] | Testis_CE2537 [extracellular space] ⇌ CE2537 [bc] | several | - | - | -
Kidney_NORMETEVESSte | 2 Kidney_h2o [cytosol] + 2 Kidney_atp [cytosol] + 3 Kidney_normete_L [cytosol] → 2 Kidney_h [cytosol] + 2 Kidney_adp [cytosol] + 2 Kidney_pi [cytosol] + 3 Kidney_normete_L [extracellular space] | several | - | - | -
Kidney_EX_normete_L(e)_[u] | Kidney_normete_L [extracellular space] → normete_L [compartment u] | several | - | - | -
Kidney_EX_normete_L(e)_[bcK] | Kidney_normete_L [extracellular space] → Kidney_normete_L [bcK] | several | - | - | -
Kidney_EX_normete_L[bcK]_[bc] | Kidney_normete_L [bcK] → normete_L [bc] | several | - | - | -
Liver_EX_normete_L(e)_[bc] | Liver_normete_L [extracellular space] ⇌ normete_L [bc] | several | - | - | -
Kidney_EX_normete_L(e)_[bc] | normete_L [bc] → Kidney_normete_L [extracellular space] | several | - | - | -
Lung_EX_normete_L(e)_[bc] | Lung_normete_L [extracellular space] ⇌ normete_L [bc] | several | - | - | -
Skin_EX_normete_L(e)_[bc] | Skin_normete_L [extracellular space] ⇌ normete_L [bc] | several | - | - | -
Retina_EX_normete_L(e)_[bc] | Retina_normete_L [extracellular space] ⇌ normete_L [bc] | several | - | - | -
Heart_EX_normete_L(e)_[bc] | Heart_normete_L [extracellular space] ⇌ normete_L [bc] | several | - | - | -
Agland_EX_normete_L(e)_[bc] | Agland_normete_L [extracellular space] ⇌ normete_L [bc] | several | - | - | -
Urinarybladder_EX_normete_L(e)_[bc] | Urinarybladder_normete_L [extracellular space] ⇌ normete_L [bc] | several | - | - | -
Thyroidgland_EX_normete_L(e)_[bc] | Thyroidgland_normete_L [extracellular space] ⇌ normete_L [bc] | several | - | - | -
Pthyroidgland_EX_normete_L(e)_[bc] | Pthyroidgland_normete_L [extracellular space] ⇌ normete_L [bc] | several | - | - | -
Stomach_EX_normete_L(e)_[bc] | Stomach_normete_L [extracellular space] ⇌ normete_L [bc] | several | - | - | -
Testis_EX_normete_L(e)_[bc] | Testis_normete_L [extracellular space] ⇌ normete_L [bc] | several | - | - | -
Prostate_EX_normete_L(e)_[bc] | Prostate_normete_L [extracellular space] ⇌ normete_L [bc] | several | - | - | -
Bcells_EX_normete_L(e)_[bc] | Bcells_normete_L [extracellular space] ⇌ normete_L [bc] | several | - | - | -
CD4Tcells_EX_normete_L(e)_[bc] | CD4Tcells_normete_L [extracellular space] ⇌ normete_L [bc] | several | - | - | -
Nkcells_EX_normete_L(e)_[bc] | Nkcells_normete_L [extracellular space] ⇌ normete_L [bc] | several | - | - | -
Platelet_EX_normete_L(e)_[bc] | Platelet_normete_L [extracellular space] ⇌ normete_L [bc] | several | - | - | -
RBC_EX_normete_L(e)_[bc] | RBC_normete_L [extracellular space] ⇌ normete_L [bc] | several | - | - | -
BBB_NORMETE_L[CSF]upt | normete_L [bc] → normete_L [csf] | several | - | - | -
BBB_NORMETE_L[CSF]exp | normete_L [csf] → normete_L [bc] | several | - | - | -
Kidney_DHCHOLESTANATEATP | Kidney_h2o [cytosol] + Kidney_atp [cytosol] + Kidney_dhcholestanate [cytosol] → Kidney_h [cytosol] + Kidney_adp [cytosol] + Kidney_pi [cytosol] + Kidney_dhcholestanate [extracellular space] | several | - | ABCB11 or ABCC3 or ABCC11 | -
Kidney_THCHOLSTOICATP | Kidney_h2o [cytosol] + Kidney_atp [cytosol] + Kidney_thcholstoic [cytosol] → Kidney_h [cytosol] + Kidney_adp [cytosol] + Kidney_pi [cytosol] + Kidney_thcholstoic [extracellular space] | several | - | ABCB11 or ABCC3 or ABCC11 | -
Kidney_EX_thcholstoic(e)_[bcK] | Kidney_thcholstoic [extracellular space] → Kidney_thcholstoic [bcK] | several | - | - | -
Kidney_EX_thcholstoic[bcK]_[bc] | Kidney_thcholstoic [bcK] → thcholstoic [bc] | several | - | - | -
Liver_EX_thcholstoic(e)_[bc] | Liver_thcholstoic [extracellular space] ⇌ thcholstoic [bc] | several | - | - | -
Pancreas_EX_thcholstoic(e)_[bc] | thcholstoic [bc] → Pancreas_thcholstoic [extracellular space] | several | - | - | -
Kidney_EX_thcholstoic(e)_[bc] | thcholstoic [bc] → Kidney_thcholstoic [extracellular space] | several | - | - | -
Kidney_EX_thcholstoic(e)_[u] | Kidney_thcholstoic [extracellular space] → thcholstoic [compartment u] | several | - | - | -
Muscle_EX_thcholstoic(e)_[bc] | Muscle_thcholstoic [extracellular space] ⇌ thcholstoic [bc] | several | - | - | -
Skin_EX_thcholstoic(e)_[bc] | Skin_thcholstoic [extracellular space] ⇌ thcholstoic [bc] | several | - | - | -
Heart_EX_thcholstoic(e)_[bc] | Heart_thcholstoic [extracellular space] ⇌ thcholstoic [bc] | several | - | - | -
Urinarybladder_EX_thcholstoic(e)_[bc] | Urinarybladder_thcholstoic [extracellular space] ⇌ thcholstoic [bc] | several | - | - | -
Thyroidgland_EX_thcholstoic(e)_[bc] | Thyroidgland_thcholstoic [extracellular space] ⇌ thcholstoic [bc] | several | - | - | -
Pthyroidgland_EX_thcholstoic(e)_[bc] | Pthyroidgland_thcholstoic [extracellular space] ⇌ thcholstoic [bc] | several | - | - | -
Stomach_EX_thcholstoic(e)_[bc] | Stomach_thcholstoic [extracellular space] ⇌ thcholstoic [bc] | several | - | - | -
Testis_EX_thcholstoic(e)_[bc] | Testis_thcholstoic [extracellular space] ⇌ thcholstoic [bc] | several | - | - | -
Prostate_EX_thcholstoic(e)_[bc] | Prostate_thcholstoic [extracellular space] ⇌ thcholstoic [bc] | several | - | - | -
Bcells_EX_thcholstoic(e)_[bc] | Bcells_thcholstoic [extracellular space] ⇌ thcholstoic [bc] | several | - | - | -
Colon_EX_thcholstoic(e)_[bc] | thcholstoic [bc] → Colon_thcholstoic [extracellular space] | several | - | - | -
Kidney_XOL7AH3ATP | Kidney_h2o [cytosol] + Kidney_atp [cytosol] + Kidney_xol7ah3 [cytosol] → Kidney_h [cytosol] + Kidney_adp [cytosol] + Kidney_pi [cytosol] + Kidney_xol7ah3 [extracellular space] | several | - | ABCB11 or ABCC3 or ABCC11 | -
Kidney_EX_xol7ah3(e)_[bcK] | Kidney_xol7ah3 [extracellular space] → Kidney_xol7ah3 [bcK] | several | - | - | -
Kidney_EX_xol7ah3[bcK]_[bc] | Kidney_xol7ah3 [bcK] → xol7ah3 [bc] | several | - | - | -
Gall_EX_xol7ah3(e)_[bc] | xol7ah3 [bc] → Gall_xol7ah3 [extracellular space] | several | - | - | -
Kidney_EX_xol7ah3(e)_[bc] | xol7ah3 [bc] → Kidney_xol7ah3 [extracellular space] | several | - | - | -
Kidney_EX_xol7ah3(e)_[u] | Kidney_xol7ah3 [extracellular space] → xol7ah3 [compartment u] | several | - | - | -
Lung_EX_xol7ah3(e)_[bc] | Lung_xol7ah3 [extracellular space] ⇌ xol7ah3 [bc] | several | - | - | -
Muscle_EX_xol7ah3(e)_[bc] | Muscle_xol7ah3 [extracellular space] ⇌ xol7ah3 [bc] | several | - | - | -
Retina_EX_xol7ah3(e)_[bc] | Retina_xol7ah3 [extracellular space] ⇌ xol7ah3 [bc] | several | - | - | -
Heart_EX_xol7ah3(e)_[bc] | Heart_xol7ah3 [extracellular space] ⇌ xol7ah3 [bc] | several | - | - | -
Stomach_EX_xol7ah3(e)_[bc] | Stomach_xol7ah3 [extracellular space] ⇌ xol7ah3 [bc] | several | - | - | -
Prostate_EX_xol7ah3(e)_[bc] | Prostate_xol7ah3 [extracellular space] ⇌ xol7ah3 [bc] | several | - | - | -
CD4Tcells_EX_xol7ah3(e)_[bc] | CD4Tcells_xol7ah3 [extracellular space] ⇌ xol7ah3 [bc] | several | - | - | -
RBC_EX_xol7ah3(e)_[bc] | RBC_xol7ah3 [extracellular space] ⇌ xol7ah3 [bc] | several | - | - | -
Colon_EX_xol7ah3(e)_[bc] | xol7ah3 [bc] → Colon_xol7ah3 [extracellular space] | several | - | - | -
Pancreas_EX_xol7ah3(e)_[bc] | xol7ah3 [bc] → Pancreas_xol7ah3 [extracellular space] | several | - | - | -
Kidney_XOL7AONEATP | Kidney_h2o [cytosol] + Kidney_atp [cytosol] + Kidney_xol7aone [cytosol] → Kidney_h [cytosol] + Kidney_adp [cytosol] + Kidney_pi [cytosol] + Kidney_xol7aone [extracellular space] | several | - | ABCB11 or ABCC3 or ABCC11 | -
Kidney_EX_xol7aone(e)_[u] | Kidney_xol7aone [extracellular space] → xol7aone [compartment u] | several | - | - | -
Kidney_EX_xol7aone(e)_[bcK] | Kidney_xol7aone [extracellular space] → Kidney_xol7aone [bcK] | several | - | - | -
Kidney_EX_xol7aone[bcK]_[bc] | Kidney_xol7aone [bcK] → xol7aone [bc] | several | - | - | -
Colon_EX_xol7aone(e)_[bc] | xol7aone [bc] → Colon_xol7aone [extracellular space] | several | - | - | -
Gall_EX_xol7aone(e)_[bc] | xol7aone [bc] → Gall_xol7aone [extracellular space] | several | - | - | -
Kidney_EX_xol7aone(e)_[bc] | xol7aone [bc] → Kidney_xol7aone [extracellular space] | several | - | - | -
Muscle_EX_xol7aone(e)_[bc] | Muscle_xol7aone [extracellular space] ⇌ xol7aone [bc] | several | - | - | -
Skin_EX_xol7aone(e)_[bc] | Skin_xol7aone [extracellular space] ⇌ xol7aone [bc] | several | - | - | -
Prostate_EX_xol7aone(e)_[bc] | Prostate_xol7aone [extracellular space] ⇌ xol7aone [bc] | several | - | - | -
Lung_EX_xol7aone(e)_[bc] | Lung_xol7aone [extracellular space] ⇌ xol7aone [bc] | several | - | - | -
Pancreas_EX_xol7aone(e)_[bc] | xol7aone [bc] → Pancreas_xol7aone [extracellular space] | several | - | - | -
Kidney_XOLDIOLONEATP | Kidney_h2o [cytosol] + Kidney_atp [cytosol] + Kidney_xoldiolone [cytosol] → Kidney_h [cytosol] + Kidney_adp [cytosol] + Kidney_pi [cytosol] + Kidney_xoldiolone [extracellular space] | several | - | ABCB11 or ABCC3 or ABCC11 | -
Kidney_EX_xoldiolone(e)_[u] | Kidney_xoldiolone [extracellular space] → xoldiolone [compartment u] | several | - | - | -
Kidney_EX_xoldiolone(e)_[bcK] | Kidney_xoldiolone [extracellular space] → Kidney_xoldiolone [bcK] | several | - | - | -
Kidney_EX_xoldiolone[bcK]_[bc] | Kidney_xoldiolone [bcK] → xoldiolone [bc] | several | - | - | -
Kidney_EX_xoldiolone(e)_[bc] | xoldiolone [bc] → Kidney_xoldiolone [extracellular space] | several | - | - | -
Prostate_EX_xoldiolone(e)_[bc] | Prostate_xoldiolone [extracellular space] ⇌ xoldiolone [bc] | several | - | - | -
Kidney_7KILTCHOLATP | Kidney_h2o [cytosol] + Kidney_atp [cytosol] + Kidney_7klitchol [cytosol] → Kidney_h [cytosol] + Kidney_adp [cytosol] + Kidney_pi [cytosol] + Kidney_7klitchol [extracellular space] | several | - | ABCB11 or ABCC3 or ABCC11 | -
Kidney_H2Ot | Kidney_h2o [extracellular space] ⇌ Kidney_h2o [cytosol] | several | - | - | -
Kidney_AK2LGCHOLABCt | Kidney_h2o [cytosol] + Kidney_atp [cytosol] + Kidney_ak2lgchol_hs [cytosol] → Kidney_h [cytosol] + Kidney_adp [cytosol] + Kidney_pi [cytosol] + Kidney_ak2lgchol_hs [extracellular space] | several | - | ABCB4 or ABCA1 or ATP8B1 or ATP8B2 or ATP10A | -
Kidney_AK2LGCHOLt1 | Kidney_ak2lgchol_hs [extracellular space] → Kidney_ak2lgchol_hs [cytosol] | several | - | - | -
Kidney_AK2LGCHOLABCt[bcK] | Kidney_h2o [cytosol] + Kidney_atp [cytosol] + Kidney_ak2lgchol_hs [cytosol] → Kidney_h [cytosol] + Kidney_adp [cytosol] + Kidney_pi [cytosol] + Kidney_ak2lgchol_hs [bcK] | several | - | ABCB4 or ABCA1 or ATP8B1 or ATP8B2 or ATP10A | -
Kidney_EX_ak2lgchol_hs[bcK]_[bc] | Kidney_ak2lgchol_hs [bcK] → ak2lgchol_hs [bc] | several | - | - | -
Agland_EX_ak2lgchol_hs(e)_[bc] | Agland_ak2lgchol_hs [extracellular space] ⇌ ak2lgchol_hs [bc] | several | - | - | -
Urinarybladder_EX_ak2lgchol_hs(e)_[bc] | Urinarybladder_ak2lgchol_hs [extracellular space] ⇌ ak2lgchol_hs [bc] | several | - | - | -
Stomach_EX_ak2lgchol_hs(e)_[bc] | Stomach_ak2lgchol_hs [extracellular space] ⇌ ak2lgchol_hs [bc] | several | - | - | -
Monocyte_EX_ak2lgchol_hs(e)_[bc] | Monocyte_ak2lgchol_hs [extracellular space] ⇌ ak2lgchol_hs [bc] | several | - | - | -
Kidney_EX_ak2lgchol_hs(e)_[bc] | ak2lgchol_hs [bc] → Kidney_ak2lgchol_hs [extracellular space] | several | - | - | -
Kidney_EX_ak2lgchol_hs(e)_[bcK] | Kidney_ak2lgchol_hs [extracellular space] → Kidney_ak2lgchol_hs [bcK] | several | - | - | -
Kidney_EX_ak2lgchol_hs(e)_[u] | Kidney_ak2lgchol_hs [extracellular space] → ak2lgchol_hs [compartment u] | several | - | - | -
CD4Tcells_EX_ak2lgchol_hs(e)_[bc] | CD4Tcells_ak2lgchol_hs [extracellular space] ⇌ ak2lgchol_hs [bc] | several | - | - | -
Colon_EX_ak2lgchol_hs(e)_[bc] | ak2lgchol_hs [bc] → Colon_ak2lgchol_hs [extracellular space] | several | - | - | -
Colon_AK2LGCHOLt1 | Colon_ak2lgchol_hs [extracellular space] → Colon_ak2lgchol_hs [cytosol] | several | - | - | -
Colon_AK2LGCHOLABCt | Colon_h2o [cytosol] + Colon_atp [cytosol] + Colon_ak2lgchol_hs [cytosol] → Colon_h [cytosol] + Colon_adp [cytosol] + Colon_pi [cytosol] + Colon_ak2lgchol_hs [extracellular space] | several | - | ABCB4 or ABCA1 or ATP8B1 or ATP8B2 or ATP10A | -
Colon_AK2LGCHOLABCt[bpC] | Colon_h2o [cytosol] + Colon_atp [cytosol] + Colon_ak2lgchol_hs [cytosol] → Colon_h [cytosol] + Colon_adp [cytosol] + Colon_pi [cytosol] + Colon_ak2lgchol_hs [bpC] | several | - | ABCB4 or ABCA1 or ATP8B1 or ATP8B2 or ATP10A | -
Colon_EX_ak2lgchol_hs[bpC]_[bp] | Colon_ak2lgchol_hs [bpC] → ak2lgchol_hs [bp] | several | - | - | -
Liver_EX_ak2lgchol_hs[bpL]_[bp] | ak2lgchol_hs [bp] → Liver_ak2lgchol_hs [bpL] | several | - | - | -
Liver_AK2LGCHOLt1[bpL] | Liver_ak2lgchol_hs [bpL] → Liver_ak2lgchol_hs [cytosol] | several | - | - | -
Liver_AK2LGCHOLABCt | Liver_h2o [cytosol] + Liver_atp [cytosol] + Liver_ak2lgchol_hs [cytosol] → Liver_h [cytosol] + Liver_adp [cytosol] + Liver_pi [cytosol] + Liver_ak2lgchol_hs [extracellular space] | several | - | ABCB4 or ABCA1 or ATP8B1 or ATP8B2 or ATP10A | -
Liver_AK2LGCHOLt1 | Liver_ak2lgchol_hs [extracellular space] → Liver_ak2lgchol_hs [cytosol] | several | - | - | -
Liver_AK2LGCHOLABCt[bdL] | Liver_h2o [cytosol] + Liver_atp [cytosol] + Liver_ak2lgchol_hs [cytosol] → Liver_h [cytosol] + Liver_adp [cytosol] + Liver_pi [cytosol] + Liver_ak2lgchol_hs [bdL] | several | - | ABCB4 or ABCA1 or ATP8B1 or ATP8B2 or ATP10A | -
Liver_EX_ak2lgchol_hs[bdL]_[bd] | Liver_ak2lgchol_hs [bdL] → ak2lgchol_hs [bd] | several | - | - | -
BileDuct_EX_ak2lgchol_hs[bd]_[luSI] | ak2lgchol_hs [bd] → ak2lgchol_hs [luSI] | several | - | - | - Closed in the default model.
SI_EX_ak2lgchol_hs[luSI]_[luLI] | ak2lgchol_hs [luSI] → ak2lgchol_hs [luLI] | several | - | - | -
Colon_EX_ak2lgchol_hs[luC]_[luLI] | ak2lgchol_hs [luLI] → Colon_ak2lgchol_hs [luC] | several | - | - | -
Colon_AK2LGCHOLt1[luC] | Colon_ak2lgchol_hs [luC] → Colon_ak2lgchol_hs [cytosol] | several | - | - | -
LI_EX_ak2lgchol_hs[luLI]_[fe] | ak2lgchol_hs [luLI] → ak2lgchol_hs [fe] | several | - | - | -
Liver_EX_ak2lgchol_hs(e)_[bc] | Liver_ak2lgchol_hs [extracellular space] ⇌ ak2lgchol_hs [bc] | several | - | - | -
Pancreas_EX_ak2lgchol_hs(e)_[bc] | ak2lgchol_hs [bc] → Pancreas_ak2lgchol_hs [extracellular space] | several | - | - | -
Pancreas_AK2LGCHOLt1 | Pancreas_ak2lgchol_hs [extracellular space] → Pancreas_ak2lgchol_hs [cytosol] | several | - | - | -
Pancreas_AK2LGCHOLABCt | Pancreas_h2o [cytosol] + Pancreas_atp [cytosol] + Pancreas_ak2lgchol_hs [cytosol] → Pancreas_h [cytosol] + Pancreas_adp [cytosol] + Pancreas_pi [cytosol] + Pancreas_ak2lgchol_hs [extracellular space] | several | - | ABCB4 or ABCA1 or ATP8B1 or ATP8B2 or ATP10A | -
Lung_EX_ak2lgchol_hs(e)_[bc] | Lung_ak2lgchol_hs [extracellular space] ⇌ ak2lgchol_hs [bc] | several | - | - | -
Testis_EX_ak2lgchol_hs(e)_[bc] | Testis_ak2lgchol_hs [extracellular space] ⇌ ak2lgchol_hs [bc] | several | - | - | -
Prostate_EX_ak2lgchol_hs(e)_[bc] | Prostate_ak2lgchol_hs [extracellular space] ⇌ ak2lgchol_hs [bc] | several | - | - | -
Kidney_NRVNCABCt | Kidney_h2o [cytosol] + Kidney_atp [cytosol] + Kidney_nrvnc [extracellular space] → Kidney_h [cytosol] + Kidney_adp [cytosol] + Kidney_pi [cytosol] + Kidney_nrvnc [cytosol] | several | - | SLC27A1 or SLC27A2 or SLC27A3 or SLC27A4 or SLC27A5 or SLC27A6 | -
Kidney_CE2513td[bcK] | Kidney_nrvnc [cytosol] ⇌ Kidney_nrvnc [bcK] | several | - | - | -
Kidney_EX_nrvnc[bcK]_[bc] | Kidney_nrvnc [bcK] → nrvnc [bc] | several | - | - | -
Colon_EX_nrvnc(e)_[bc] | nrvnc [bc] → Colon_nrvnc [extracellular space] | several | - | - | -
Colon_NRVNCABCt | Colon_h2o [cytosol] + Colon_atp [cytosol] + Colon_nrvnc [extracellular space] → Colon_h [cytosol] + Colon_adp [cytosol] + Colon_pi [cytosol] + Colon_nrvnc [cytosol] | several | - | SLC27A1 or SLC27A2 or SLC27A3 or SLC27A4 or SLC27A5 or SLC27A6 | -
Colon_CE2513td[luC] | Colon_nrvnc [cytosol] ⇌ Colon_nrvnc [luC] | several | - | - | -
Colon_CE2513td[bpC] | Colon_nrvnc [cytosol] ⇌ Colon_nrvnc [bpC] | several | - | - | -
Colon_EX_nrvnc[bpC]_[bp] | Colon_nrvnc [bpC] → nrvnc [bp] | several | - | - | -
Liver_EX_nrvnc[bpL]_[bp] | nrvnc [bp] → Liver_nrvnc [bpL] | several | - | - | -
Liver_CE2513td[bpL] | Liver_nrvnc [cytosol] ⇌ Liver_nrvnc [bpL] | several | - | - | -
BBB_NRVNC[CSF]upt | nrvnc [bc] → nrvnc [csf] | several | - | - | -
Brain_EX_nrvnc(e)_[csf] | Brain_nrvnc [extracellular space] ⇌ nrvnc [csf] | several | - | - | -
BBB_NRVNC[CSF]exp | nrvnc [csf] → nrvnc [bc] | several | - | - | -
Lung_EX_nrvnc(e)_[bc] | Lung_nrvnc [extracellular space] ⇌ nrvnc [bc] | several | - | - | -
Muscle_EX_nrvnc(e)_[bc] | Muscle_nrvnc [extracellular space] ⇌ nrvnc [bc] | several | - | - | -
Skin_EX_nrvnc(e)_[bc] | Skin_nrvnc [extracellular space] ⇌ nrvnc [bc] | several | - | - | -
Adipocytes_EX_nrvnc(e)_[bc] | Adipocytes_nrvnc [extracellular space] ⇌ nrvnc [bc] | several | - | - | -
Heart_EX_nrvnc(e)_[bc] | Heart_nrvnc [extracellular space] ⇌ nrvnc [bc] | several | - | - | -
Agland_EX_nrvnc(e)_[bc] | Agland_nrvnc [extracellular space] ⇌ nrvnc [bc] | several | - | - | -
Urinarybladder_EX_nrvnc(e)_[bc] | Urinarybladder_nrvnc [extracellular space] ⇌ nrvnc [bc] | several | - | - | -
Testis_EX_nrvnc(e)_[bc] | Testis_nrvnc [extracellular space] ⇌ nrvnc [bc] | several | - | - | -
Kidney_EX_nrvnc(e)_[bc] | nrvnc [bc] → Kidney_nrvnc [extracellular space] | several | - | - | -
Kidney_EX_nrvnc(e)_[u] | Kidney_nrvnc [extracellular space] → nrvnc [compartment u] | several | - | - | -
Liver_EX_nrvnc(e)_[bc] | Liver_nrvnc [extracellular space] ⇌ nrvnc [bc] | several | - | - | -
Pancreas_EX_nrvnc(e)_[bc] | nrvnc [bc] → Pancreas_nrvnc [extracellular space] | several | - | - | -
Pancreas_CE2513td | Pancreas_nrvnc [cytosol] ⇌ Pancreas_nrvnc [extracellular space] | several | - | - | -
Pancreas_NRVNCABCt | Pancreas_h2o [cytosol] + Pancreas_atp [cytosol] + Pancreas_nrvnc [extracellular space] → Pancreas_h [cytosol] + Pancreas_adp [cytosol] + Pancreas_pi [cytosol] + Pancreas_nrvnc [cytosol] | several | - | SLC27A1 or SLC27A2 or SLC27A3 or SLC27A4 or SLC27A5 or SLC27A6 | -
Kidney_NRVNCABCt[bcK] | Kidney_h2o [cytosol] + Kidney_atp [cytosol] + Kidney_nrvnc [bcK] → Kidney_h [cytosol] + Kidney_adp [cytosol] + Kidney_pi [cytosol] + Kidney_nrvnc [cytosol] | several | - | SLC27A1 or SLC27A2 or SLC27A3 or SLC27A4 or SLC27A5 or SLC27A6 | -
Kidney_PAFABCt | Kidney_h2o [cytosol] + Kidney_atp [cytosol] + Kidney_paf_hs [cytosol] → Kidney_h [cytosol] + Kidney_adp [cytosol] + Kidney_pi [cytosol] + Kidney_paf_hs [extracellular space] | several | - | ABCB4 or ABCA1 or ATP8B1 or ATP8B2 or ATP10A | -
Kidney_PAFt1 | Kidney_paf_hs [extracellular space] → Kidney_paf_hs [cytosol] | several | - | - | -
Kidney_PAFABCt[bcK] | Kidney_h2o [cytosol] + Kidney_atp [cytosol] + Kidney_paf_hs [cytosol] → Kidney_h [cytosol] + Kidney_adp [cytosol] + Kidney_pi [cytosol] + Kidney_paf_hs [bcK] | several | - | ABCB4 or ABCA1 or ATP8B1 or ATP8B2 or ATP10A | -
Kidney_EX_paf_hs[bcK]_[bc] | Kidney_paf_hs [bcK] → paf_hs [bc] | several | - | - | -
Agland_EX_paf_hs(e)_[bc] | Agland_paf_hs [extracellular space] ⇌ paf_hs [bc] | several | - | - | -
Urinarybladder_EX_paf_hs(e)_[bc] | Urinarybladder_paf_hs [extracellular space] ⇌ paf_hs [bc] | several | - | - | -
Stomach_EX_paf_hs(e)_[bc] | Stomach_paf_hs [extracellular space] ⇌ paf_hs [bc] | several | - | - | -
Monocyte_EX_paf_hs(e)_[bc] | Monocyte_paf_hs [extracellular space] ⇌ paf_hs [bc] | several | - | - | -
Kidney_EX_paf_hs(e)_[bc] | paf_hs [bc] → Kidney_paf_hs [extracellular space] | several | - | - | -
Kidney_EX_paf_hs(e)_[bcK] | Kidney_paf_hs [extracellular space] → Kidney_paf_hs [bcK] | several | - | - | -
Kidney_EX_paf_hs(e)_[u] | Kidney_paf_hs [extracellular space] → paf_hs [compartment u] | several | - | - | -
CD4Tcells_EX_paf_hs(e)_[bc] | CD4Tcells_paf_hs [extracellular space] ⇌ paf_hs [bc] | several | - | - | -
Colon_EX_paf_hs(e)_[bc] | paf_hs [bc] → Colon_paf_hs [extracellular space] | several | - | - | -
Colon_PAFt1 | Colon_paf_hs [extracellular space] → Colon_paf_hs [cytosol] | several | - | - | -
Colon_PAFABCt | Colon_h2o [cytosol] + Colon_atp [cytosol] + Colon_paf_hs [cytosol] → Colon_h [cytosol] + Colon_adp [cytosol] + Colon_pi [cytosol] + Colon_paf_hs [extracellular space] | several | - | ABCB4 or ABCA1 or ATP8B1 or ATP8B2 or ATP10A | -
Liver_EX_paf_hs(e)_[bc] | Liver_paf_hs [extracellular space] ⇌ paf_hs [bc] | several | - | - | -
Pancreas_EX_paf_hs(e)_[bc] | paf_hs [bc] → Pancreas_paf_hs [extracellular space] | several | - | - | -
Pancreas_PAFt1 | Pancreas_paf_hs [extracellular space] → Pancreas_paf_hs [cytosol] | several | - | - | -
Pancreas_PAFABCt | Pancreas_h2o [cytosol] + Pancreas_atp [cytosol] + Pancreas_paf_hs [cytosol] → Pancreas_h [cytosol] + Pancreas_adp [cytosol] + Pancreas_pi [cytosol] + Pancreas_paf_hs [extracellular space] | several | - | ABCB4 or ABCA1 or ATP8B1 or ATP8B2 or ATP10A | -
Lung_EX_paf_hs(e)_[bc] | Lung_paf_hs [extracellular space] ⇌ paf_hs [bc] | several | - | - | -
Testis_EX_paf_hs(e)_[bc] | Testis_paf_hs [extracellular space] ⇌ paf_hs [bc] | several | - | - | -
Prostate_EX_paf_hs(e)_[bc] | Prostate_paf_hs [extracellular space] ⇌ paf_hs [bc] | several | - | - | -
Kidney_PCHLN225_HSABCt | Kidney_h2o [cytosol] + Kidney_atp [cytosol] + Kidney_pcholn226_hs [cytosol] → Kidney_h [cytosol] + Kidney_adp [cytosol] + Kidney_pi [cytosol] + Kidney_pcholn226_hs [extracellular space] | several | - | ABCB4 or ABCA1 or ATP8B1 or ATP8B2 or ATP10A | -
Kidney_PCHLN225_HSt1e | Kidney_pcholn226_hs [extracellular space] → Kidney_pcholn226_hs [cytosol] | several | - | - | -
Kidney_PCHLN225_HSABCt[bcK] | Kidney_h2o [cytosol] + Kidney_atp [cytosol] + Kidney_pcholn226_hs [cytosol] → Kidney_h [cytosol] + Kidney_adp [cytosol] + Kidney_pi [cytosol] + Kidney_pcholn226_hs [bcK] | several | - | ABCB4 or ABCA1 or ATP8B1 or ATP8B2 or ATP10A | -
Kidney_EX_pcholn226_hs[bcK]_[bc] | Kidney_pcholn226_hs [bcK] → pcholn226_hs [bc] | several | - | - | -
Liver_EX_pcholn226_hs(e)_[bc] | Liver_pcholn226_hs [extracellular space] ⇌ pcholn226_hs [bc] | several | - | - | -
Kidney_EX_pcholn226_hs(e)_[bc] | pcholn226_hs [bc] → Kidney_pcholn226_hs [extracellular space] | several | - | - | -
Kidney_EX_pcholn226_hs(e)_[u] | Kidney_pcholn226_hs [extracellular space] → pcholn226_hs [compartment u] | several | - | - | -
Kidney_EX_pcholn226_hs(e)_[bcK] | Kidney_pcholn226_hs [extracellular space] → Kidney_pcholn226_hs [bcK] | several | - | - | -
Agland_EX_pcholn226_hs(e)_[bc] | Agland_pcholn226_hs [extracellular space] ⇌ pcholn226_hs [bc] | several | - | - | -
Thyroidgland_EX_pcholn226_hs(e)_[bc] | Thyroidgland_pcholn226_hs [extracellular space] ⇌ pcholn226_hs [bc] | several | - | - | -
Colon_EX_pcholn226_hs(e)_[bc] | pcholn226_hs [bc] → Colon_pcholn226_hs [extracellular space] | several | - | - | -
Colon_PCHLN225_HSt1e | Colon_pcholn226_hs [extracellular space] → Colon_pcholn226_hs [cytosol] | several | - | - | -
Colon_PCHLN225_HSABCt | Colon_h2o [cytosol] + Colon_atp [cytosol] + Colon_pcholn226_hs [cytosol] → Colon_h [cytosol] + Colon_adp [cytosol] + Colon_pi [cytosol] + Colon_pcholn226_hs [extracellular space] | several | - | ABCB4 or ABCA1 or ATP8B1 or ATP8B2 or ATP10A | -
Pancreas_EX_pcholn226_hs(e)_[bc] | pcholn226_hs [bc] → Pancreas_pcholn226_hs [extracellular space] | several | - | - | -
Pancreas_PCHLN225_HSt1e | Pancreas_pcholn226_hs [extracellular space] → Pancreas_pcholn226_hs [cytosol] | several | - | - | -
Pancreas_PCHLN225_HSABCt | Pancreas_h2o [cytosol] + Pancreas_atp [cytosol] + Pancreas_pcholn226_hs [cytosol] → Pancreas_h [cytosol] + Pancreas_adp [cytosol] + Pancreas_pi [cytosol] + Pancreas_pcholn226_hs [extracellular space] | several | - | ABCB4 or ABCA1 or ATP8B1 or ATP8B2 or ATP10A | -
Lung_EX_pcholn226_hs(e)_[bc] | Lung_pcholn226_hs [extracellular space] ⇌ pcholn226_hs [bc] | several | - | - | -
Kidney_PCHOL2LINL_HSABCt | Kidney_h2o [cytosol] + Kidney_atp [cytosol] + Kidney_pchol2linl_hs [cytosol] → Kidney_h [cytosol] + Kidney_adp [cytosol] + Kidney_pi [cytosol] + Kidney_pchol2linl_hs [extracellular space] | several | - | ABCB4 or ABCA1 or ATP8B1 or ATP8B2 or ATP10A | -
Kidney_PCHOL2LINL_HSt1e | Kidney_pchol2linl_hs [extracellular space] → Kidney_pchol2linl_hs [cytosol] | several | - | - | -
Kidney_PCHOL2LINL_HSABCt[bcK] | Kidney_h2o [cytosol] + Kidney_atp [cytosol] + Kidney_pchol2linl_hs [cytosol] → Kidney_h [cytosol] + Kidney_adp [cytosol] + Kidney_pi [cytosol] + Kidney_pchol2linl_hs [bcK] | several | - | ABCB4 or ABCA1 or ATP8B1 or ATP8B2 or ATP10A | -
Kidney_EX_pchol2linl_hs[bcK]_[bc] | Kidney_pchol2linl_hs [bcK] → pchol2linl_hs [bc] | several | - | - | -
Liver_EX_pchol2linl_hs(e)_[bc] | Liver_pchol2linl_hs [extracellular space] ⇌ pchol2linl_hs [bc] | several | - | - | -
Kidney_EX_pchol2linl_hs(e)_[bc] | pchol2linl_hs [bc] → Kidney_pchol2linl_hs [extracellular space] | several | - | - | -
Kidney_EX_pchol2linl_hs(e)_[u] | Kidney_pchol2linl_hs [extracellular space] → pchol2linl_hs [compartment u] | several | - | - | -
Kidney_EX_pchol2linl_hs(e)_[bcK] | Kidney_pchol2linl_hs [extracellular space] → Kidney_pchol2linl_hs [bcK] | several | - | - | -
Agland_EX_pchol2linl_hs(e)_[bc] | Agland_pchol2linl_hs [extracellular space] ⇌ pchol2linl_hs [bc] | several | - | - | -
Colon_EX_pchol2linl_hs(e)_[bc] | pchol2linl_hs [bc] → Colon_pchol2linl_hs [extracellular space] | several | - | - | -
Colon_PCHOL2LINL_HSt1e | Colon_pchol2linl_hs [extracellular space] → Colon_pchol2linl_hs [cytosol] | several | - | - | -
Colon_PCHOL2LINL_HSABCt | Colon_h2o [cytosol] + Colon_atp [cytosol] + Colon_pchol2linl_hs [cytosol] → Colon_h [cytosol] + Colon_adp [cytosol] + Colon_pi [cytosol] + Colon_pchol2linl_hs [extracellular space] | several | - | ABCB4 or ABCA1 or ATP8B1 or ATP8B2 or ATP10A | -
Pancreas_EX_pchol2linl_hs(e)_[bc] | pchol2linl_hs [bc] → Pancreas_pchol2linl_hs [extracellular space] | several | - | - | -
Pancreas_PCHOL2LINL_HSt1e | Pancreas_pchol2linl_hs [extracellular space] → Pancreas_pchol2linl_hs [cytosol] | several | - | - | -
Pancreas_PCHOL2LINL_HSABCt | Pancreas_h2o [cytosol] + Pancreas_atp [cytosol] + Pancreas_pchol2linl_hs [cytosol] → Pancreas_h [cytosol] + Pancreas_adp [cytosol] + Pancreas_pi [cytosol] + Pancreas_pchol2linl_hs [extracellular space] | several | - | ABCB4 or ABCA1 or ATP8B1 or ATP8B2 or ATP10A | -
Lung_EX_pchol2linl_hs(e)_[bc] | Lung_pchol2linl_hs [extracellular space] ⇌ pchol2linl_hs [bc] | several | - | - | -
Kidney_PCHOL2OLE_HSABCt | Kidney_h2o [cytosol] + Kidney_atp [cytosol] + Kidney_pchol2ole_hs [cytosol] → Kidney_h [cytosol] + Kidney_adp [cytosol] + Kidney_pi [cytosol] + Kidney_pchol2ole_hs [extracellular space] | several | - | ABCB4 or ABCA1 or ATP8B1 or ATP8B2 or ATP10A | -
Kidney_PCHOL2OLE_HSt1e | Kidney_pchol2ole_hs [extracellular space] → Kidney_pchol2ole_hs [cytosol] | several | - | - | -
Kidney_PCHOL2OLE_HSABCt[bcK] | Kidney_h2o [cytosol] + Kidney_atp [cytosol] + Kidney_pchol2ole_hs [cytosol] → Kidney_h [cytosol] + Kidney_adp [cytosol] + Kidney_pi [cytosol] + Kidney_pchol2ole_hs [bcK] | several | - | ABCB4 or ABCA1 or ATP8B1 or ATP8B2 or ATP10A | -
Kidney_EX_pchol2ole_hs[bcK]_[bc] | Kidney_pchol2ole_hs [bcK] → pchol2ole_hs [bc] | several | - | - | -
Liver_EX_pchol2ole_hs(e)_[bc] | Liver_pchol2ole_hs [extracellular space] ⇌ pchol2ole_hs [bc] | several | - | - | -
Kidney_EX_pchol2ole_hs(e)_[bc] | pchol2ole_hs [bc] → Kidney_pchol2ole_hs [extracellular space] | several | - | - | -
Kidney_EX_pchol2ole_hs(e)_[u] | Kidney_pchol2ole_hs [extracellular space] → pchol2ole_hs [compartment u] | several | - | - | -
Kidney_EX_pchol2ole_hs(e)_[bcK] | Kidney_pchol2ole_hs [extracellular space] → Kidney_pchol2ole_hs [bcK] | several | - | - | -
Agland_EX_pchol2ole_hs(e)_[bc] | Agland_pchol2ole_hs [extracellular space] ⇌ pchol2ole_hs [bc] | several | - | - | -
Colon_EX_pchol2ole_hs(e)_[bc] | pchol2ole_hs [bc] → Colon_pchol2ole_hs [extracellular space] | several | - | - | -
Colon_PCHOL2OLE_HSt1e | Colon_pchol2ole_hs [extracellular space] → Colon_pchol2ole_hs [cytosol] | several | - | - | -
Colon_PCHOL2OLE_HSABCt | Colon_h2o [cytosol] + Colon_atp [cytosol] + Colon_pchol2ole_hs [cytosol] → Colon_h [cytosol] + Colon_adp [cytosol] + Colon_pi [cytosol] + Colon_pchol2ole_hs [extracellular space] | several | - | ABCB4 or ABCA1 or ATP8B1 or ATP8B2 or ATP10A | -
Gall_EX_pchol2ole_hs(e)_[bc] | pchol2ole_hs [bc] → Gall_pchol2ole_hs [extracellular space] | several | - | - | -
Gall_PCHOL2OLE_HSt1e | Gall_pchol2ole_hs [extracellular space] → Gall_pchol2ole_hs [cytosol] | several | - | - | -
Gall_PCHOL2OLE_HSABCt | Gall_h2o [cytosol] + Gall_atp [cytosol] + Gall_pchol2ole_hs [cytosol] → Gall_h [cytosol] + Gall_adp [cytosol] + Gall_pi [cytosol] + Gall_pchol2ole_hs [extracellular space] | several | - | ABCB4 or ABCA1 or ATP8B1 or ATP8B2 or ATP10A | -
Pancreas_EX_pchol2ole_hs(e)_[bc] | pchol2ole_hs [bc] → Pancreas_pchol2ole_hs [extracellular space] | several | - | - | -
Pancreas_PCHOL2OLE_HSt1e | Pancreas_pchol2ole_hs [extracellular space] → Pancreas_pchol2ole_hs [cytosol] | several | - | - | -
Pancreas_PCHOL2OLE_HSABCt | Pancreas_h2o [cytosol] + Pancreas_atp [cytosol] + Pancreas_pchol2ole_hs [cytosol] → Pancreas_h [cytosol] + Pancreas_adp [cytosol] + Pancreas_pi [cytosol] + Pancreas_pchol2ole_hs [extracellular space] | several | - | ABCB4 or ABCA1 or ATP8B1 or ATP8B2 or ATP10A | -
Lung_EX_pchol2ole_hs(e)_[bc] | Lung_pchol2ole_hs [extracellular space] ⇌ pchol2ole_hs [bc] | several | - | - | -
Kidney_PCHOL2STE_HSABCt | Kidney_h2o [cytosol] + Kidney_atp [cytosol] + Kidney_pchol2ste_hs [cytosol] → Kidney_h [cytosol] + Kidney_adp [cytosol] + Kidney_pi [cytosol] + Kidney_pchol2ste_hs [extracellular space] | several | - | ABCB4 or ABCA1 or ATP8B1 or ATP8B2 or ATP10A | -
Kidney_PCHOL2STE_HSt1e | Kidney_pchol2ste_hs [extracellular space] → Kidney_pchol2ste_hs [cytosol] | several | - | - | -
Kidney_PCHOL2STE_HSABCt[bcK] | Kidney_h2o [cytosol] + Kidney_atp [cytosol] + Kidney_pchol2ste_hs [cytosol] → Kidney_h [cytosol] + Kidney_adp [cytosol] + Kidney_pi [cytosol] + Kidney_pchol2ste_hs [bcK] | several | - | ABCB4 or ABCA1 or ATP8B1 or ATP8B2 or ATP10A | -
Kidney_EX_pchol2ste_hs[bcK]_[bc] | Kidney_pchol2ste_hs [bcK] → pchol2ste_hs [bc] | several | - | - | -
Liver_EX_pchol2ste_hs(e)_[bc] | Liver_pchol2ste_hs [extracellular space] ⇌ pchol2ste_hs [bc] | several | - | - | -
Kidney_EX_pchol2ste_hs(e)_[bc] | pchol2ste_hs [bc] → Kidney_pchol2ste_hs [extracellular space] | several | - | - | -
Kidney_EX_pchol2ste_hs(e)_[u] | Kidney_pchol2ste_hs [extracellular space] → pchol2ste_hs [compartment u] | several | - | - | -
Kidney_EX_pchol2ste_hs(e)_[bcK] | Kidney_pchol2ste_hs [extracellular space] → Kidney_pchol2ste_hs [bcK] | several | - | - | -
Agland_EX_pchol2ste_hs(e)_[bc] | Agland_pchol2ste_hs [extracellular space] ⇌ pchol2ste_hs [bc] | several | - | - | -
Colon_EX_pchol2ste_hs(e)_[bc] | pchol2ste_hs [bc] → Colon_pchol2ste_hs [extracellular space] | several | - | - | -
Colon_PCHOL2STE_HSt1e | Colon_pchol2ste_hs [extracellular space] → Colon_pchol2ste_hs [cytosol] | several | - | - | -
Colon_PCHOL2STE_HSABCt | Colon_h2o [cytosol] + Colon_atp [cytosol] + Colon_pchol2ste_hs [cytosol] → Colon_h [cytosol] + Colon_adp [cytosol] + Colon_pi [cytosol] + Colon_pchol2ste_hs [extracellular space] | several | - | ABCB4 or ABCA1 or ATP8B1 or ATP8B2 or ATP10A | -
Pancreas_EX_pchol2ste_hs(e)_[bc] | pchol2ste_hs [bc] → Pancreas_pchol2ste_hs [extracellular space] | several | - | - | -
Pancreas_PCHOL2STE_HSt1e | Pancreas_pchol2ste_hs [extracellular space] → Pancreas_pchol2ste_hs [cytosol] | several | - | - | -
Pancreas_PCHOL2STE_HSABCt | Pancreas_h2o [cytosol] + Pancreas_atp [cytosol] + Pancreas_pchol2ste_hs [cytosol] → Pancreas_h [cytosol] + Pancreas_adp [cytosol] + Pancreas_pi [cytosol] + Pancreas_pchol2ste_hs [extracellular space] | several | - | ABCB4 or ABCA1 or ATP8B1 or ATP8B2 or ATP10A | -
Lung_EX_pchol2ste_hs(e)_[bc] | Lung_pchol2ste_hs [extracellular space] ⇌ pchol2ste_hs [bc] | several | - | - | -
Kidney_PCHOLAR_HSABCt | Kidney_h2o [cytosol] + Kidney_atp [cytosol] + Kidney_pcholar_hs [cytosol] → Kidney_h [cytosol] + Kidney_adp [cytosol] + Kidney_pi [cytosol] + Kidney_pcholar_hs [extracellular space] | several | - | ABCB4 or ABCA1 or ATP8B1 or ATP8B2 or ATP10A | -
Kidney_PCHOLAR_HSt1e | Kidney_pcholar_hs [extracellular space] → Kidney_pcholar_hs [cytosol] | several | - | - | -
Kidney_PCHOLAR_HSABCt[bcK] | Kidney_h2o [cytosol] + Kidney_atp [cytosol] + Kidney_pcholar_hs [cytosol] → Kidney_h [cytosol] + Kidney_adp [cytosol] + Kidney_pi [cytosol] + Kidney_pcholar_hs [bcK] | several | - | ABCB4 or ABCA1 or ATP8B1 or ATP8B2 or ATP10A | -
Kidney_EX_pcholar_hs[bcK]_[bc] | Kidney_pcholar_hs [bcK] → pcholar_hs [bc] | several | - | - | -
Liver_EX_pcholar_hs(e)_[bc] | Liver_pcholar_hs [extracellular space] ⇌ pcholar_hs [bc] | several | - | - | -
Kidney_EX_pcholar_hs(e)_[bc] | pcholar_hs [bc] → Kidney_pcholar_hs [extracellular space] | several | - | - | -
Kidney_EX_pcholar_hs(e)_[u] | Kidney_pcholar_hs [extracellular space] → pcholar_hs [compartment u] | several | - | - | -

Subsystem: Transport